A KEGG organism pathway
Organism: Huiozyma naganishii (Eukaryotes > Fungi > Ascomycetes > Saccharomycetes)
The steps and any description are KEGG's general ones. This genome's genes are matched to them by orthology.

## Reaction sequence 1
1) Acetyl-[acyl-carrier protein] + Malonyl-[acyl-carrier protein] => Acetoacetyl-[acp]. Acetyl-[acyl-carrier protein] + Malonyl-[acyl-carrier protein] <=> Acetoacetyl-[acp] + CO2 + Acyl-carrier protein (R04355, EC 2.3.1.179, 2.3.1.86). Catalysed by fatty acid synthase subunit alpha, fungi type: KNAG0D00890 (KNAG_0D00890); 3-oxoacyl-[acyl-carrier-protein] synthase II: KNAG0L01500 (KNAG_0L01500).
2) Acetoacetyl-[acp] => (3R)-3-Hydroxybutanoyl-[acyl-carrier protein]. (3R)-3-Hydroxybutanoyl-[acyl-carrier protein] + NADP+ <=> Acetoacetyl-[acp] + NADPH + H+ (R04533, EC 1.1.1.100, 2.3.1.86). Catalysed by 3-oxoacyl-[acyl-carrier protein] reductase: KNAG0A07260 (KNAG_0A07260); fatty acid synthase subunit alpha, fungi type: KNAG0D00890.
3) (3R)-3-Hydroxybutanoyl-[acyl-carrier protein] => But-2-enoyl-[acyl-carrier protein]. (3R)-3-Hydroxybutanoyl-[acyl-carrier protein] <=> But-2-enoyl-[acyl-carrier protein] + H2O (R04428, EC 2.3.1.86, 4.2.1.-). Catalysed by fatty acid synthase subunit beta, fungi type: KNAG0B06300 (KNAG_0B06300); 3-hydroxyacyl-thioester dehydratase, fungi type: KNAG0B04680 (KNAG_0B04680).
4) But-2-enoyl-[acyl-carrier protein] => Butyryl-[acp]. Butyryl-[acp] + NADP+ <=> But-2-enoyl-[acyl-carrier protein] + NADPH + H+ (R04430, EC 2.3.1.86, 1.3.1.-). Catalysed by fatty acid synthase subunit beta, fungi type: KNAG0B06300; mitochondrial enoyl-[acyl-carrier protein] reductase / trans-2-enoyl-CoA reductase: KNAG0K01630 (KNAG_0K01630).
5) Butyryl-[acp] + Malonyl-[acyl-carrier protein] => 3-Oxohexanoyl-[acp]. Butyryl-[acp] + Malonyl-[acyl-carrier protein] <=> 3-Oxohexanoyl-[acp] + CO2 + Acyl-carrier protein (R04952, EC 2.3.1.179, 2.3.1.86). Catalysed by fatty acid synthase subunit alpha, fungi type: KNAG0D00890; 3-oxoacyl-[acyl-carrier-protein] synthase II: KNAG0L01500.
6) 3-Oxohexanoyl-[acp] => (3R)-3-Hydroxyhexanoyl-[acyl-carrier protein]. (3R)-3-Hydroxyhexanoyl-[acyl-carrier protein] + NADP+ <=> 3-Oxohexanoyl-[acp] + NADPH + H+ (R04953, EC 1.1.1.100, 2.3.1.86). Catalysed by 3-oxoacyl-[acyl-carrier protein] reductase: KNAG0A07260; fatty acid synthase subunit alpha, fungi type: KNAG0D00890.
7) (3R)-3-Hydroxyhexanoyl-[acyl-carrier protein] => trans-Hex-2-enoyl-[acp]. (3R)-3-Hydroxyhexanoyl-[acyl-carrier protein] <=> trans-Hex-2-enoyl-[acp] + H2O (R04954, EC 2.3.1.86, 4.2.1.-). Catalysed by fatty acid synthase subunit beta, fungi type: KNAG0B06300; 3-hydroxyacyl-thioester dehydratase, fungi type: KNAG0B04680.
8) trans-Hex-2-enoyl-[acp] => Hexanoyl-[acp]. Hexanoyl-[acp] + NADP+ <=> trans-Hex-2-enoyl-[acp] + NADPH + H+ (R04956, EC 2.3.1.86, 1.3.1.-). Catalysed by fatty acid synthase subunit beta, fungi type: KNAG0B06300; mitochondrial enoyl-[acyl-carrier protein] reductase / trans-2-enoyl-CoA reductase: KNAG0K01630.
9) Hexanoyl-[acp] + Malonyl-[acyl-carrier protein] => 3-Oxooctanoyl-[acp]. Hexanoyl-[acp] + Malonyl-[acyl-carrier protein] <=> 3-Oxooctanoyl-[acp] + CO2 + Acyl-carrier protein (R04957, EC 2.3.1.179, 2.3.1.86). Catalysed by fatty acid synthase subunit alpha, fungi type: KNAG0D00890; 3-oxoacyl-[acyl-carrier-protein] synthase II: KNAG0L01500.
10) 3-Oxooctanoyl-[acp] => (3R)-3-Hydroxyoctanoyl-[acyl-carrier protein]. (3R)-3-Hydroxyoctanoyl-[acyl-carrier protein] + NADP+ <=> 3-Oxooctanoyl-[acp] + NADPH + H+ (R04536, EC 1.1.1.100, 2.3.1.86). Catalysed by 3-oxoacyl-[acyl-carrier protein] reductase: KNAG0A07260; fatty acid synthase subunit alpha, fungi type: KNAG0D00890.
11) (3R)-3-Hydroxyoctanoyl-[acyl-carrier protein] => trans-Oct-2-enoyl-[acp]. (3R)-3-Hydroxyoctanoyl-[acyl-carrier protein] <=> trans-Oct-2-enoyl-[acp] + H2O (R04537, EC 2.3.1.86, 4.2.1.-). Catalysed by fatty acid synthase subunit beta, fungi type: KNAG0B06300; 3-hydroxyacyl-thioester dehydratase, fungi type: KNAG0B04680.
12) trans-Oct-2-enoyl-[acp] => Octanoyl-[acp]. Octanoyl-[acp] + NADP+ <=> trans-Oct-2-enoyl-[acp] + NADPH + H+ (R04959, EC 2.3.1.86, 1.3.1.-). Catalysed by fatty acid synthase subunit beta, fungi type: KNAG0B06300; mitochondrial enoyl-[acyl-carrier protein] reductase / trans-2-enoyl-CoA reductase: KNAG0K01630.
13) Octanoyl-[acp] + Malonyl-[acyl-carrier protein] => 3-Oxodecanoyl-[acp]. Octanoyl-[acp] + Malonyl-[acyl-carrier protein] <=> 3-Oxodecanoyl-[acp] + CO2 + Acyl-carrier protein (R04960, EC 2.3.1.179, 2.3.1.86). Catalysed by fatty acid synthase subunit alpha, fungi type: KNAG0D00890; 3-oxoacyl-[acyl-carrier-protein] synthase II: KNAG0L01500.
14) 3-Oxodecanoyl-[acp] => (3R)-3-Hydroxydecanoyl-[acyl-carrier protein]. (3R)-3-Hydroxydecanoyl-[acyl-carrier protein] + NADP+ <=> 3-Oxodecanoyl-[acp] + NADPH (R04534, EC 1.1.1.100, 2.3.1.86). Catalysed by 3-oxoacyl-[acyl-carrier protein] reductase: KNAG0A07260; fatty acid synthase subunit alpha, fungi type: KNAG0D00890.
15) (3R)-3-Hydroxydecanoyl-[acyl-carrier protein] => trans-Dec-2-enoyl-[acp]. (3R)-3-Hydroxydecanoyl-[acyl-carrier protein] <=> trans-Dec-2-enoyl-[acp] + H2O (R04535, EC 2.3.1.86, 4.2.1.-). Catalysed by fatty acid synthase subunit beta, fungi type: KNAG0B06300; 3-hydroxyacyl-thioester dehydratase, fungi type: KNAG0B04680.
16) trans-Dec-2-enoyl-[acp] => Decanoyl-[acp]. Decanoyl-[acp] + NADP+ <=> trans-Dec-2-enoyl-[acp] + NADPH + H+ (R04962, EC 2.3.1.86, 1.3.1.-). Catalysed by fatty acid synthase subunit beta, fungi type: KNAG0B06300; mitochondrial enoyl-[acyl-carrier protein] reductase / trans-2-enoyl-CoA reductase: KNAG0K01630.
17) Decanoyl-[acp] + Malonyl-[acyl-carrier protein] => 3-Oxododecanoyl-[acp]. Decanoyl-[acp] + Malonyl-[acyl-carrier protein] <=> 3-Oxododecanoyl-[acp] + CO2 + Acyl-carrier protein (R04963, EC 2.3.1.179, 2.3.1.86). Catalysed by fatty acid synthase subunit alpha, fungi type: KNAG0D00890; 3-oxoacyl-[acyl-carrier-protein] synthase II: KNAG0L01500.
18) 3-Oxododecanoyl-[acp] => (3R)-3-Hydroxydodecanoyl-[acyl-carrier protein]. (3R)-3-Hydroxydodecanoyl-[acyl-carrier protein] + NADP+ <=> 3-Oxododecanoyl-[acp] + NADPH + H+ (R04964, EC 1.1.1.100, 2.3.1.86). Catalysed by 3-oxoacyl-[acyl-carrier protein] reductase: KNAG0A07260; fatty acid synthase subunit alpha, fungi type: KNAG0D00890.
19) (3R)-3-Hydroxydodecanoyl-[acyl-carrier protein] => trans-Dodec-2-enoyl-[acp]. (3R)-3-Hydroxydodecanoyl-[acyl-carrier protein] <=> trans-Dodec-2-enoyl-[acp] + H2O (R04965, EC 2.3.1.86, 4.2.1.-). Catalysed by fatty acid synthase subunit beta, fungi type: KNAG0B06300; 3-hydroxyacyl-thioester dehydratase, fungi type: KNAG0B04680.
20) trans-Dodec-2-enoyl-[acp] => Dodecanoyl-[acyl-carrier protein]. Dodecanoyl-[acyl-carrier protein] + NADP+ <=> trans-Dodec-2-enoyl-[acp] + NADPH + H+ (R04725, EC 2.3.1.86, 1.3.1.-). Catalysed by fatty acid synthase subunit beta, fungi type: KNAG0B06300; mitochondrial enoyl-[acyl-carrier protein] reductase / trans-2-enoyl-CoA reductase: KNAG0K01630.
21) Dodecanoyl-[acyl-carrier protein] + Malonyl-[acyl-carrier protein] => 3-Oxotetradecanoyl-[acp]. Dodecanoyl-[acyl-carrier protein] + Malonyl-[acyl-carrier protein] <=> 3-Oxotetradecanoyl-[acp] + CO2 + Acyl-carrier protein (R04726, EC 2.3.1.179, 2.3.1.86). Catalysed by fatty acid synthase subunit alpha, fungi type: KNAG0D00890; 3-oxoacyl-[acyl-carrier-protein] synthase II: KNAG0L01500.
22) 3-Oxotetradecanoyl-[acp] => (3R)-3-Hydroxytetradecanoyl-[acyl-carrier protein]. (3R)-3-Hydroxytetradecanoyl-[acyl-carrier protein] + NADP+ <=> 3-Oxotetradecanoyl-[acp] + NADPH + H+ (R04566, EC 1.1.1.100, 2.3.1.86). Catalysed by 3-oxoacyl-[acyl-carrier protein] reductase: KNAG0A07260; fatty acid synthase subunit alpha, fungi type: KNAG0D00890.
23) (3R)-3-Hydroxytetradecanoyl-[acyl-carrier protein] => trans-Tetradec-2-enoyl-[acp]. (3R)-3-Hydroxytetradecanoyl-[acyl-carrier protein] <=> trans-Tetradec-2-enoyl-[acp] + H2O (R04568, EC 2.3.1.86, 4.2.1.-). Catalysed by fatty acid synthase subunit beta, fungi type: KNAG0B06300; 3-hydroxyacyl-thioester dehydratase, fungi type: KNAG0B04680.
24) trans-Tetradec-2-enoyl-[acp] => Tetradecanoyl-[acp]. Tetradecanoyl-[acp] + NADP+ <=> trans-Tetradec-2-enoyl-[acp] + NADPH + H+ (R04967, EC 2.3.1.86, 1.3.1.-). Catalysed by fatty acid synthase subunit beta, fungi type: KNAG0B06300; mitochondrial enoyl-[acyl-carrier protein] reductase / trans-2-enoyl-CoA reductase: KNAG0K01630.
25) Tetradecanoyl-[acp] + Malonyl-[acyl-carrier protein] => 3-Oxohexadecanoyl-[acp]. Tetradecanoyl-[acp] + Malonyl-[acyl-carrier protein] <=> 3-Oxohexadecanoyl-[acp] + CO2 + Acyl-carrier protein (R04968, EC 2.3.1.179, 2.3.1.86). Catalysed by fatty acid synthase subunit alpha, fungi type: KNAG0D00890; 3-oxoacyl-[acyl-carrier-protein] synthase II: KNAG0L01500.
26) 3-Oxohexadecanoyl-[acp] => (3R)-3-Hydroxypalmitoyl-[acyl-carrier protein]. (3R)-3-Hydroxypalmitoyl-[acyl-carrier protein] + NADP+ <=> 3-Oxohexadecanoyl-[acp] + NADPH + H+ (R04543, EC 1.1.1.100, 2.3.1.86). Catalysed by 3-oxoacyl-[acyl-carrier protein] reductase: KNAG0A07260; fatty acid synthase subunit alpha, fungi type: KNAG0D00890.
27) (3R)-3-Hydroxypalmitoyl-[acyl-carrier protein] => trans-Hexadec-2-enoyl-[acp]. (3R)-3-Hydroxypalmitoyl-[acyl-carrier protein] <=> trans-Hexadec-2-enoyl-[acp] + H2O (R04544, EC 2.3.1.86, 4.2.1.-). Catalysed by fatty acid synthase subunit beta, fungi type: KNAG0B06300; 3-hydroxyacyl-thioester dehydratase, fungi type: KNAG0B04680.
28) trans-Hexadec-2-enoyl-[acp] => Hexadecanoyl-[acp]. Hexadecanoyl-[acp] + NADP+ <=> trans-Hexadec-2-enoyl-[acp] + NADPH + H+ (R04970, EC 2.3.1.86, 1.3.1.-). Catalysed by fatty acid synthase subunit beta, fungi type: KNAG0B06300; mitochondrial enoyl-[acyl-carrier protein] reductase / trans-2-enoyl-CoA reductase: KNAG0K01630.

## Reaction sequence 2
1) Acetyl-CoA => Malonyl-CoA. ATP + Acetyl-CoA + HCO3- <=> ADP + Orthophosphate + Malonyl-CoA (R00742, EC 6.4.1.2). Catalysed by acetyl-CoA carboxylase / biotin carboxylase 1: KNAG0I02460 (KNAG_0I02460).
2) Malonyl-CoA => Malonyl-[acyl-carrier protein]. Malonyl-CoA + Acyl-carrier protein <=> CoA + Malonyl-[acyl-carrier protein] (R01626, EC 2.3.1.39, 2.3.1.86). Catalysed by [acyl-carrier-protein] S-malonyltransferase: KNAG0A03130 (KNAG_0A03130); fatty acid synthase subunit beta, fungi type: KNAG0B06300.
3) From the substrate of step 1: Acetyl-CoA => Acetyl-[acyl-carrier protein]. Acetyl-CoA + Acyl-carrier protein <=> CoA + Acetyl-[acyl-carrier protein] (R01624, EC 2.3.1.86). Catalysed by fatty acid synthase subunit beta, fungi type: KNAG0B06300.
4) Acetyl-[acyl-carrier protein] + Malonyl-[acyl-carrier protein] => Acetoacetyl-[acp]. Reaction R04355 (KNAG0D00890, KNAG0L01500), as in step 1 of reaction sequence 1.

## Reaction sequence 3 (genes listed for only part of it)
1) Palmitoyl-CoA => trans-Hexadec-2-enoyl-CoA. Palmitoyl-CoA + FAD <=> trans-Hexadec-2-enoyl-CoA + FADH2 (R01279, EC 1.3.3.6). Catalysed by acyl-CoA oxidase: KNAG0B00630 (KNAG_0B00630).
2) trans-Hexadec-2-enoyl-CoA <=> (S)-3-Hydroxyhexadecanoyl-CoA. Reaction R04738. No gene is listed for this step.
3) (S)-3-Hydroxyhexadecanoyl-CoA <=> 3-Oxopalmitoyl-CoA. Reaction R04737. No gene is listed for this step.
4) 3-Oxopalmitoyl-CoA <=> Tetradecanoyl-CoA + Acetyl-CoA. Tetradecanoyl-CoA + Acetyl-CoA <=> CoA + 3-Oxopalmitoyl-CoA (R03991, EC 2.3.1.16). Catalysed by acetyl-CoA acyltransferase 1: KNAG0C06670 (KNAG_0C06670).
5) Tetradecanoyl-CoA => trans-Tetradec-2-enoyl-CoA. Tetradecanoyl-CoA + FAD <=> trans-Tetradec-2-enoyl-CoA + FADH2 (R03990, EC 1.3.3.6). Catalysed by acyl-CoA oxidase: KNAG0B00630.
6) trans-Tetradec-2-enoyl-CoA <=> (S)-3-Hydroxytetradecanoyl-CoA. Reaction R04740. No gene is listed for this step.
7) (S)-3-Hydroxytetradecanoyl-CoA <=> 3-Oxotetradecanoyl-CoA. Reaction R04739. No gene is listed for this step.
8) 3-Oxotetradecanoyl-CoA <=> Lauroyl-CoA + Acetyl-CoA. Lauroyl-CoA + Acetyl-CoA <=> CoA + 3-Oxotetradecanoyl-CoA (R03858, EC 2.3.1.16). Catalysed by acetyl-CoA acyltransferase 1: KNAG0C06670.
9) Lauroyl-CoA => 2-trans-Dodecenoyl-CoA. Lauroyl-CoA + FAD <=> 2-trans-Dodecenoyl-CoA + FADH2 (R03857, EC 1.3.3.6). Catalysed by acyl-CoA oxidase: KNAG0B00630.
10) 2-trans-Dodecenoyl-CoA <=> (S)-3-Hydroxydodecanoyl-CoA. Reaction R04170. No gene is listed for this step.
11) (S)-3-Hydroxydodecanoyl-CoA <=> 3-Oxododecanoyl-CoA. Reaction R04741. No gene is listed for this step.
12) 3-Oxododecanoyl-CoA <=> Decanoyl-CoA + Acetyl-CoA. Decanoyl-CoA + Acetyl-CoA <=> CoA + 3-Oxododecanoyl-CoA (R04742, EC 2.3.1.16). Catalysed by acetyl-CoA acyltransferase 1: KNAG0C06670.
13) Decanoyl-CoA => trans-Dec-2-enoyl-CoA. Decanoyl-CoA + FAD <=> trans-Dec-2-enoyl-CoA + FADH2 (R04754, EC 1.3.3.6). Catalysed by acyl-CoA oxidase: KNAG0B00630.
14) trans-Dec-2-enoyl-CoA <=> (S)-Hydroxydecanoyl-CoA. Reaction R04744. No gene is listed for this step.
15) (S)-Hydroxydecanoyl-CoA <=> 3-Oxodecanoyl-CoA. Reaction R04743. No gene is listed for this step.
16) 3-Oxodecanoyl-CoA <=> Octanoyl-CoA + Acetyl-CoA. Octanoyl-CoA + Acetyl-CoA <=> CoA + 3-Oxodecanoyl-CoA (R03778, EC 2.3.1.16). Catalysed by acetyl-CoA acyltransferase 1: KNAG0C06670.
17) Octanoyl-CoA => trans-Oct-2-enoyl-CoA. Octanoyl-CoA + FAD <=> trans-Oct-2-enoyl-CoA + FADH2 (R03777, EC 1.3.3.6). Catalysed by acyl-CoA oxidase: KNAG0B00630.
18) trans-Oct-2-enoyl-CoA <=> (S)-3-Hydroxyoctanoyl-CoA. Reaction R04746. No gene is listed for this step.
19) (S)-3-Hydroxyoctanoyl-CoA <=> 3-Oxooctanoyl-CoA. Reaction R04745. No gene is listed for this step.
20) 3-Oxooctanoyl-CoA <=> Hexanoyl-CoA + Acetyl-CoA. Hexanoyl-CoA + Acetyl-CoA <=> CoA + 3-Oxooctanoyl-CoA (R04747, EC 2.3.1.16). Catalysed by acetyl-CoA acyltransferase 1: KNAG0C06670.
21) Hexanoyl-CoA => trans-Hex-2-enoyl-CoA. Hexanoyl-CoA + FAD <=> trans-Hex-2-enoyl-CoA + FADH2 (R04751, EC 1.3.3.6). Catalysed by acyl-CoA oxidase: KNAG0B00630.
22) trans-Hex-2-enoyl-CoA <=> (S)-Hydroxyhexanoyl-CoA. Reaction R04749. No gene is listed for this step.
23) (S)-Hydroxyhexanoyl-CoA <=> 3-Oxohexanoyl-CoA. Reaction R04748. No gene is listed for this step.
24) 3-Oxohexanoyl-CoA <=> Butanoyl-CoA + Acetyl-CoA. Acetyl-CoA + Butanoyl-CoA <=> CoA + 3-Oxohexanoyl-CoA (R01177, EC 2.3.1.16, 2.3.1.9). Catalysed by acetyl-CoA C-acetyltransferase: KNAG0A02340 (KNAG_0A02340); acetyl-CoA acyltransferase 1: KNAG0C06670.
25) Butanoyl-CoA <=> Crotonoyl-CoA. Butanoyl-CoA + FAD <=> FADH2 + Crotonoyl-CoA (R01175, EC 1.3.3.6). Catalysed by acyl-CoA oxidase: KNAG0B00630.
26) Crotonoyl-CoA <=> (S)-3-Hydroxybutanoyl-CoA. Reaction R03026. No gene is listed for this step.
27) (S)-3-Hydroxybutanoyl-CoA <=> Acetoacetyl-CoA. Reaction R01975. No gene is listed for this step.
28) Acetoacetyl-CoA <=> Acetyl-CoA. 2 Acetyl-CoA <=> CoA + Acetoacetyl-CoA (R00238, EC 2.3.1.16, 2.3.1.9). Catalysed by acetyl-CoA C-acetyltransferase: KNAG0A02340; acetyl-CoA acyltransferase 1: KNAG0C06670.

## Reaction sequence 4 (genes listed for only part of it)
1) (6Z,9Z,12Z,15Z,18Z,21Z)-Tetracosahexaenoyl-CoA => (2E,6Z,9Z,12Z,15Z,18Z,21Z)-Tetracosaheptaenoyl-CoA. (6Z,9Z,12Z,15Z,18Z,21Z)-Tetracosahexaenoyl-CoA + Oxygen <=> (2E,6Z,9Z,12Z,15Z,18Z,21Z)-Tetracosaheptaenoyl-CoA + Hydrogen peroxide (R07934, EC 1.3.3.6). Catalysed by acyl-CoA oxidase: KNAG0B00630.
2) (2E,6Z,9Z,12Z,15Z,18Z,21Z)-Tetracosaheptaenoyl-CoA => (3R,6Z,9Z,12Z,15Z,18Z,21Z)-3-Hydroxytetracosahexaenoyl-CoA. Reaction R07935. No gene is listed for this step.
3) (3R,6Z,9Z,12Z,15Z,18Z,21Z)-3-Hydroxytetracosahexaenoyl-CoA => (6Z,9Z,12Z,15Z,18Z,21Z)-3-Oxotetracosahexaenoyl-CoA. Reaction R07936. No gene is listed for this step.
4) (6Z,9Z,12Z,15Z,18Z,21Z)-3-Oxotetracosahexaenoyl-CoA => (4Z,7Z,10Z,13Z,16Z,19Z)-Docosahexaenoyl-CoA. (4Z,7Z,10Z,13Z,16Z,19Z)-Docosahexaenoyl-CoA + Acetyl-CoA <=> CoA + (6Z,9Z,12Z,15Z,18Z,21Z)-3-Oxotetracosahexaenoyl-CoA (R07937, EC 2.3.1.16). Catalysed by acetyl-CoA acyltransferase 1: KNAG0C06670.
5) New starting compound: (6Z,9Z,12Z,15Z,18Z)-Tetracosapentaenoyl-CoA => (2E,6Z,9Z,12Z,15Z,18Z)-Tetracosahexaenoyl-CoA. (6Z,9Z,12Z,15Z,18Z)-Tetracosapentaenoyl-CoA + Oxygen <=> (2E,6Z,9Z,12Z,15Z,18Z)-Tetracosahexaenoyl-CoA + Hydrogen peroxide (R07950, EC 1.3.3.6). Catalysed by acyl-CoA oxidase: KNAG0B00630.
6) (2E,6Z,9Z,12Z,15Z,18Z)-Tetracosahexaenoyl-CoA => (3R,6Z,9Z,12Z,15Z,18Z)-3-Hydroxytetracosapentaenoyl-CoA. Reaction R07951. No gene is listed for this step.
7) (3R,6Z,9Z,12Z,15Z,18Z)-3-Hydroxytetracosapentaenoyl-CoA => (6Z,9Z,12Z,15Z,18Z)-3-Oxotetracosapentaenoyl-CoA. Reaction R07952. No gene is listed for this step.
8) (6Z,9Z,12Z,15Z,18Z)-3-Oxotetracosapentaenoyl-CoA => (4Z,7Z,10Z,13Z,16Z)-Docosapentaenoyl-CoA. (4Z,7Z,10Z,13Z,16Z)-Docosapentaenoyl-CoA + Acetyl-CoA <=> CoA + (6Z,9Z,12Z,15Z,18Z)-3-Oxotetracosapentaenoyl-CoA (R07953, EC 2.3.1.16). Catalysed by acetyl-CoA acyltransferase 1: KNAG0C06670.

## Further reactions
- trans-Hex-2-enoyl-CoA => Hexanoyl-CoA. trans-Hex-2-enoyl-CoA + NADPH + H+ <=> Hexanoyl-CoA + NADP+ (R06985, EC 1.3.1.38). Catalysed by mitochondrial enoyl-[acyl-carrier protein] reductase / trans-2-enoyl-CoA reductase: KNAG0K01630.
- trans-Oct-2-enoyl-CoA => Octanoyl-CoA. Octanoyl-CoA + NADP+ <=> trans-Oct-2-enoyl-CoA + NADPH + H+ (R03776, EC 1.3.1.38). Catalysed by mitochondrial enoyl-[acyl-carrier protein] reductase / trans-2-enoyl-CoA reductase: KNAG0K01630.
- trans-Dec-2-enoyl-CoA => Decanoyl-CoA. Decanoyl-CoA + NADP+ <=> trans-Dec-2-enoyl-CoA + NADPH + H+ (R04753, EC 1.3.1.38). Catalysed by mitochondrial enoyl-[acyl-carrier protein] reductase / trans-2-enoyl-CoA reductase: KNAG0K01630.
- 2-trans-Dodecenoyl-CoA => Lauroyl-CoA. Lauroyl-CoA + NADP+ <=> 2-trans-Dodecenoyl-CoA + NADPH + H+ (R03856, EC 1.3.1.38). Catalysed by mitochondrial enoyl-[acyl-carrier protein] reductase / trans-2-enoyl-CoA reductase: KNAG0K01630.
- trans-Tetradec-2-enoyl-CoA => Tetradecanoyl-CoA. Tetradecanoyl-CoA + NADP+ <=> trans-Tetradec-2-enoyl-CoA + NADPH + H+ (R03989, EC 1.3.1.38). Catalysed by mitochondrial enoyl-[acyl-carrier protein] reductase / trans-2-enoyl-CoA reductase: KNAG0K01630.
- trans-Hexadec-2-enoyl-CoA => Palmitoyl-CoA. Palmitoyl-CoA + NADP+ <=> trans-Hexadec-2-enoyl-CoA + NADPH + H+ (R01278, EC 1.3.1.38). Catalysed by mitochondrial enoyl-[acyl-carrier protein] reductase / trans-2-enoyl-CoA reductase: KNAG0K01630.
- Hexadecanoic acid => Palmitoyl-CoA. ATP + Hexadecanoic acid + CoA <=> AMP + Palmitoyl-CoA + Diphosphate (R01280, EC 6.2.1.3). Catalysed by long-chain-fatty-acid---CoA ligase: KNAG0G03250 (KNAG_0G03250), KNAG0J00560 (KNAG_0J00560), KNAG0L00990 (KNAG_0L00990).
- Hexadecanoyl-[acp] => 3-Oxostearoyl-[acp]. Hexadecanoyl-[acp] + Malonyl-[acyl-carrier protein] <=> 3-Oxostearoyl-[acp] + Acyl-carrier protein + CO2 (R07762, EC 2.3.1.179, 2.3.1.199). Catalysed by 3-oxoacyl-[acyl-carrier-protein] synthase II: KNAG0L01500; fatty acid elongase 2: KNAG0C00860 (KNAG_0C00860); fatty acid elongase 3: KNAG0B05920 (KNAG_0B05920), KNAG0D04240 (KNAG_0D04240).
- 3-Oxostearoyl-[acp] => (3R)-3-Hydroxyoctadecanoyl-[acyl-carrier protein]. 3-Oxostearoyl-[acp] + NADPH + H+ <=> (3R)-3-Hydroxyoctadecanoyl-[acyl-carrier protein] + NADP+ (R07763, EC 1.1.1.100). Catalysed by 3-oxoacyl-[acyl-carrier protein] reductase: KNAG0A07260.
- Hexadecanoyl-[acp] => Palmitoyl-CoA. Hexadecanoyl-[acp] + CoA <=> Palmitoyl-CoA + Acyl-carrier protein (R10700, EC 2.3.1.86). Catalysed by fatty acid synthase subunit beta, fungi type: KNAG0B06300.
- Palmitoyl-CoA => 3-Oxostearoyl-CoA. Malonyl-CoA + Palmitoyl-CoA <=> 3-Oxostearoyl-CoA + CoA + CO2 (R07758, EC 2.3.1.199). Catalysed by fatty acid elongase 2: KNAG0C00860; fatty acid elongase 3: KNAG0B05920, KNAG0D04240.
- 3-Oxostearoyl-CoA => 3-Hydroxyoctadecanoyl-CoA. 3-Oxostearoyl-CoA + NADPH + H+ <=> 3-Hydroxyoctadecanoyl-CoA + NADP+ (R07759, EC 1.1.1.330). Catalysed by 17beta-estradiol 17-dehydrogenase / very-long-chain 3-oxoacyl-CoA reductase: KNAG0A03910 (KNAG_0A03910).
- 3-Hydroxyoctadecanoyl-CoA => (2E)-Octadecenoyl-CoA. 3-Hydroxyoctadecanoyl-CoA <=> (2E)-Octadecenoyl-CoA + H2O (R07760, EC 4.2.1.134). Catalysed by very-long-chain (3R)-3-hydroxyacyl-CoA dehydratase: KNAG0B01760 (KNAG_0B01760).
- (2E)-Octadecenoyl-CoA => Stearoyl-CoA. (2E)-Octadecenoyl-CoA + NADPH + H+ <=> Stearoyl-CoA + NADP+ (R07761, EC 1.3.1.93). Catalysed by very-long-chain enoyl-CoA reductase: KNAG0K01650 (KNAG_0K01650).
- Links Stearoyl-CoA and Oleoyl-CoA. Stearoyl-CoA + 2 Ferrocytochrome b5 + Oxygen + 2 H+ <=> Oleoyl-CoA + 2 Ferricytochrome b5 + 2 H2O (R02222, EC 1.14.19.1). Catalysed by stearoyl-CoA desaturase (Delta-9 desaturase): KNAG0F03250 (KNAG_0F03250).

This pathway is Fatty acid metabolism - Huiozyma naganishii.
KEGG pathway kng01212
Class: Pathway map

## Modules complete in this genome
- beta-Oxidation, acyl-CoA synthesis (M00086)
- Fatty acid elongation in endoplasmic reticulum (M00415)
- Fatty acid biosynthesis, initiation (M00082)
- Fatty acid biosynthesis, elongation (M00083)
- Fatty acid biosynthesis in mitochondria, fungi (M00874)
